Diacylglycerol O-acyltransferase 2 (gene DGAT2, UniProt Q96PD7, HMDBP04483, locus 11q13.5); also called Diglyceride acyltransferase 2, Acyl-CoA retinol O-fatty-acyltransferase, ARAT, Retinol O-fatty-acyltransferase (part 13 of 29)

Organism: Homo sapiens

Associated metabolites:
TG(14:1(9Z)/22:5(7Z,10Z,13Z,16Z,19Z)/18:1(9Z)); TG(14:1(9Z)/22:5(7Z,10Z,13Z,16Z,19Z)/20:1(11Z)); TG(14:1(9Z)/22:5(7Z,10Z,13Z,16Z,19Z)/20:3(5Z,8Z,11Z)); TG(14:1(9Z)/22:5(7Z,10Z,13Z,16Z,19Z)/22:1(13Z)); TG(14:1(9Z)/22:5(7Z,10Z,13Z,16Z,19Z)/24:1(15Z)); TG(14:1(9Z)/22:5(7Z,10Z,13Z,16Z,19Z)/18:2(9Z,12Z)); TG(14:1(9Z)/22:5(7Z,10Z,13Z,16Z,19Z)/18:3(6Z,9Z,12Z)); TG(14:1(9Z)/22:5(7Z,10Z,13Z,16Z,19Z)/20:2n6); TG(14:1(9Z)/22:5(7Z,10Z,13Z,16Z,19Z)/20:3n6); TG(14:1(9Z)/22:5(7Z,10Z,13Z,16Z,19Z)/20:4(5Z,8Z,11Z,14Z)); TG(14:1(9Z)/22:5(7Z,10Z,13Z,16Z,19Z)/22:2(13Z,16Z)); TG(14:1(9Z)/22:5(7Z,10Z,13Z,16Z,19Z)/22:4(7Z,10Z,13Z,16Z)); TG(14:1(9Z)/22:5(7Z,10Z,13Z,16Z,19Z)/22:5(4Z,7Z,10Z,13Z,16Z)); TG(14:1(9Z)/22:5(7Z,10Z,13Z,16Z,19Z)/18:3(9Z,12Z,15Z)); TG(14:1(9Z)/22:5(7Z,10Z,13Z,16Z,19Z)/18:4(6Z,9Z,12Z,15Z)); TG(14:1(9Z)/22:5(7Z,10Z,13Z,16Z,19Z)/20:4(8Z,11Z,14Z,17Z)); TG(14:1(9Z)/22:5(7Z,10Z,13Z,16Z,19Z)/20:5(5Z,8Z,11Z,14Z,17Z)); TG(14:1(9Z)/22:5(7Z,10Z,13Z,16Z,19Z)/22:5(7Z,10Z,13Z,16Z,19Z)); TG(14:1(9Z)/22:5(7Z,10Z,13Z,16Z,19Z)/22:6(4Z,7Z,10Z,13Z,16Z,19Z)); TG(14:1(9Z)/22:5(7Z,10Z,13Z,16Z,19Z)/O-18:0); TG(14:1(9Z)/22:6(4Z,7Z,10Z,13Z,16Z,19Z)/14:1(9Z)); TG(14:1(9Z)/22:6(4Z,7Z,10Z,13Z,16Z,19Z)/16:1(9Z)); TG(14:1(9Z)/22:6(4Z,7Z,10Z,13Z,16Z,19Z)/18:1(11Z)); TG(14:1(9Z)/22:6(4Z,7Z,10Z,13Z,16Z,19Z)/18:1(9Z)); TG(14:1(9Z)/22:6(4Z,7Z,10Z,13Z,16Z,19Z)/20:1(11Z)); TG(14:1(9Z)/22:6(4Z,7Z,10Z,13Z,16Z,19Z)/20:3(5Z,8Z,11Z)); TG(14:1(9Z)/22:6(4Z,7Z,10Z,13Z,16Z,19Z)/22:1(13Z)); TG(14:1(9Z)/22:6(4Z,7Z,10Z,13Z,16Z,19Z)/24:1(15Z)); TG(14:1(9Z)/22:6(4Z,7Z,10Z,13Z,16Z,19Z)/18:2(9Z,12Z)); TG(14:1(9Z)/22:6(4Z,7Z,10Z,13Z,16Z,19Z)/18:3(6Z,9Z,12Z)); TG(14:1(9Z)/22:6(4Z,7Z,10Z,13Z,16Z,19Z)/20:2n6); TG(14:1(9Z)/22:6(4Z,7Z,10Z,13Z,16Z,19Z)/20:3n6); TG(14:1(9Z)/22:6(4Z,7Z,10Z,13Z,16Z,19Z)/20:4(5Z,8Z,11Z,14Z)); TG(14:1(9Z)/22:6(4Z,7Z,10Z,13Z,16Z,19Z)/22:2(13Z,16Z)); TG(14:1(9Z)/22:6(4Z,7Z,10Z,13Z,16Z,19Z)/22:4(7Z,10Z,13Z,16Z)); TG(14:1(9Z)/22:6(4Z,7Z,10Z,13Z,16Z,19Z)/22:5(4Z,7Z,10Z,13Z,16Z)); TG(14:1(9Z)/22:6(4Z,7Z,10Z,13Z,16Z,19Z)/18:3(9Z,12Z,15Z)); TG(14:1(9Z)/22:6(4Z,7Z,10Z,13Z,16Z,19Z)/18:4(6Z,9Z,12Z,15Z)); TG(14:1(9Z)/22:6(4Z,7Z,10Z,13Z,16Z,19Z)/20:4(8Z,11Z,14Z,17Z)); TG(14:1(9Z)/22:6(4Z,7Z,10Z,13Z,16Z,19Z)/20:5(5Z,8Z,11Z,14Z,17Z)); TG(14:1(9Z)/22:6(4Z,7Z,10Z,13Z,16Z,19Z)/22:5(7Z,10Z,13Z,16Z,19Z)); TG(14:1(9Z)/22:6(4Z,7Z,10Z,13Z,16Z,19Z)/22:6(4Z,7Z,10Z,13Z,16Z,19Z)); TG(14:1(9Z)/22:6(4Z,7Z,10Z,13Z,16Z,19Z)/O-18:0); TG(14:1(9Z)/O-18:0/14:1(9Z)); TG(14:1(9Z)/O-18:0/16:1(9Z)); TG(14:1(9Z)/O-18:0/18:1(11Z)); TG(14:1(9Z)/O-18:0/18:1(9Z)); TG(14:1(9Z)/O-18:0/20:1(11Z)); TG(14:1(9Z)/O-18:0/20:3(5Z,8Z,11Z)); TG(14:1(9Z)/O-18:0/22:1(13Z)); TG(14:1(9Z)/O-18:0/24:1(15Z)); TG(14:1(9Z)/O-18:0/18:2(9Z,12Z)); TG(14:1(9Z)/O-18:0/18:3(6Z,9Z,12Z)); TG(14:1(9Z)/O-18:0/20:2n6); TG(14:1(9Z)/O-18:0/20:3n6); TG(14:1(9Z)/O-18:0/20:4(5Z,8Z,11Z,14Z)); TG(14:1(9Z)/O-18:0/22:2(13Z,16Z)); TG(14:1(9Z)/O-18:0/22:4(7Z,10Z,13Z,16Z)); TG(14:1(9Z)/O-18:0/22:5(4Z,7Z,10Z,13Z,16Z)); TG(14:1(9Z)/O-18:0/18:3(9Z,12Z,15Z)); TG(14:1(9Z)/O-18:0/18:4(6Z,9Z,12Z,15Z)); TG(14:1(9Z)/O-18:0/20:4(8Z,11Z,14Z,17Z)); TG(14:1(9Z)/O-18:0/20:5(5Z,8Z,11Z,14Z,17Z)); TG(14:1(9Z)/O-18:0/22:5(7Z,10Z,13Z,16Z,19Z)); TG(14:1(9Z)/O-18:0/22:6(4Z,7Z,10Z,13Z,16Z,19Z)); TG(16:1(9Z)/14:0/20:1(11Z)); TG(16:1(9Z)/14:0/20:3(5Z,8Z,11Z)); TG(16:1(9Z)/14:0/22:1(13Z)); TG(16:1(9Z)/14:0/24:1(15Z)); TG(16:1(9Z)/14:0/18:3(6Z,9Z,12Z)); TG(16:1(9Z)/14:0/20:2n6); TG(16:1(9Z)/14:0/20:3n6); TG(16:1(9Z)/14:0/20:4(5Z,8Z,11Z,14Z)); TG(16:1(9Z)/14:0/22:2(13Z,16Z)); TG(16:1(9Z)/14:0/22:4(7Z,10Z,13Z,16Z)); TG(16:1(9Z)/14:0/22:5(4Z,7Z,10Z,13Z,16Z)); TG(16:1(9Z)/14:0/18:3(9Z,12Z,15Z)); TG(16:1(9Z)/14:0/18:4(6Z,9Z,12Z,15Z)); TG(16:1(9Z)/14:0/20:4(8Z,11Z,14Z,17Z)); TG(16:1(9Z)/14:0/20:5(5Z,8Z,11Z,14Z,17Z)); TG(16:1(9Z)/14:0/22:5(7Z,10Z,13Z,16Z,19Z)); TG(16:1(9Z)/14:0/22:6(4Z,7Z,10Z,13Z,16Z,19Z)); TG(16:1(9Z)/14:0/O-18:0); TG(16:1(9Z)/15:0/16:1(9Z)); TG(16:1(9Z)/15:0/18:1(11Z)); TG(16:1(9Z)/15:0/18:1(9Z)); TG(16:1(9Z)/15:0/20:1(11Z)); TG(16:1(9Z)/15:0/20:3(5Z,8Z,11Z)); TG(16:1(9Z)/15:0/22:1(13Z)); TG(16:1(9Z)/15:0/24:1(15Z)); TG(16:1(9Z)/15:0/18:2(9Z,12Z)); TG(16:1(9Z)/15:0/18:3(6Z,9Z,12Z)); TG(16:1(9Z)/15:0/20:2n6); TG(16:1(9Z)/15:0/20:3n6); TG(16:1(9Z)/15:0/20:4(5Z,8Z,11Z,14Z)); TG(16:1(9Z)/15:0/22:2(13Z,16Z)); TG(16:1(9Z)/15:0/22:4(7Z,10Z,13Z,16Z)); TG(16:1(9Z)/15:0/22:5(4Z,7Z,10Z,13Z,16Z)); TG(16:1(9Z)/15:0/18:3(9Z,12Z,15Z)); TG(16:1(9Z)/15:0/18:4(6Z,9Z,12Z,15Z)); TG(16:1(9Z)/15:0/20:4(8Z,11Z,14Z,17Z)); TG(16:1(9Z)/15:0/20:5(5Z,8Z,11Z,14Z,17Z)); TG(16:1(9Z)/15:0/22:5(7Z,10Z,13Z,16Z,19Z)); TG(16:1(9Z)/15:0/22:6(4Z,7Z,10Z,13Z,16Z,19Z)); TG(16:1(9Z)/15:0/O-18:0); TG(16:1(9Z)/16:0/16:1(9Z)); TG(16:1(9Z)/16:0/18:1(9Z)); TG(16:1(9Z)/16:0/20:1(11Z)); TG(16:1(9Z)/16:0/20:3(5Z,8Z,11Z)); TG(16:1(9Z)/16:0/22:1(13Z)); TG(16:1(9Z)/16:0/24:1(15Z)); TG(16:1(9Z)/16:0/18:2(9Z,12Z)); TG(16:1(9Z)/16:0/18:3(6Z,9Z,12Z)); TG(16:1(9Z)/16:0/20:2n6); TG(16:1(9Z)/16:0/20:3n6); TG(16:1(9Z)/16:0/20:4(5Z,8Z,11Z,14Z)); TG(16:1(9Z)/16:0/22:2(13Z,16Z)); TG(16:1(9Z)/16:0/22:4(7Z,10Z,13Z,16Z)); TG(16:1(9Z)/16:0/22:5(4Z,7Z,10Z,13Z,16Z)); TG(16:1(9Z)/16:0/18:4(6Z,9Z,12Z,15Z)); TG(16:1(9Z)/16:0/20:4(8Z,11Z,14Z,17Z)); TG(16:1(9Z)/16:0/20:5(5Z,8Z,11Z,14Z,17Z)); TG(16:1(9Z)/16:0/22:5(7Z,10Z,13Z,16Z,19Z)); TG(16:1(9Z)/16:0/22:6(4Z,7Z,10Z,13Z,16Z,19Z)); TG(16:1(9Z)/16:0/O-18:0); TG(16:1(9Z)/18:0/16:1(9Z)); TG(16:1(9Z)/18:0/20:3(5Z,8Z,11Z)); TG(16:1(9Z)/18:0/22:1(13Z)); TG(16:1(9Z)/18:0/24:1(15Z)); TG(16:1(9Z)/18:0/18:3(6Z,9Z,12Z)); TG(16:1(9Z)/18:0/20:2n6); TG(16:1(9Z)/18:0/20:3n6); TG(16:1(9Z)/18:0/22:2(13Z,16Z)); TG(16:1(9Z)/18:0/22:4(7Z,10Z,13Z,16Z)); TG(16:1(9Z)/18:0/22:5(4Z,7Z,10Z,13Z,16Z)); TG(16:1(9Z)/18:0/18:3(9Z,12Z,15Z)); TG(16:1(9Z)/18:0/18:4(6Z,9Z,12Z,15Z)); TG(16:1(9Z)/18:0/20:4(8Z,11Z,14Z,17Z)); TG(16:1(9Z)/18:0/20:5(5Z,8Z,11Z,14Z,17Z)); TG(16:1(9Z)/18:0/22:5(7Z,10Z,13Z,16Z,19Z)); TG(16:1(9Z)/18:0/22:6(4Z,7Z,10Z,13Z,16Z,19Z)); TG(16:1(9Z)/18:0/O-18:0); TG(16:1(9Z)/20:0/16:1(9Z)); TG(16:1(9Z)/20:0/18:1(11Z)); TG(16:1(9Z)/20:0/18:1(9Z)); TG(16:1(9Z)/20:0/20:3(5Z,8Z,11Z)); TG(16:1(9Z)/20:0/22:1(13Z)); TG(16:1(9Z)/20:0/24:1(15Z)); TG(16:1(9Z)/20:0/18:2(9Z,12Z)); TG(16:1(9Z)/20:0/18:3(6Z,9Z,12Z)); TG(16:1(9Z)/20:0/20:2n6); TG(16:1(9Z)/20:0/20:3n6); TG(16:1(9Z)/20:0/22:2(13Z,16Z)); TG(16:1(9Z)/20:0/22:4(7Z,10Z,13Z,16Z)); TG(16:1(9Z)/20:0/22:5(4Z,7Z,10Z,13Z,16Z)); TG(16:1(9Z)/20:0/18:3(9Z,12Z,15Z)); TG(16:1(9Z)/20:0/18:4(6Z,9Z,12Z,15Z)); TG(16:1(9Z)/20:0/20:4(8Z,11Z,14Z,17Z)); TG(16:1(9Z)/20:0/20:5(5Z,8Z,11Z,14Z,17Z)); TG(16:1(9Z)/20:0/22:5(7Z,10Z,13Z,16Z,19Z)); TG(16:1(9Z)/20:0/22:6(4Z,7Z,10Z,13Z,16Z,19Z)); TG(16:1(9Z)/20:0/O-18:0); TG(16:1(9Z)/22:0/16:1(9Z)); TG(16:1(9Z)/22:0/18:1(11Z)); TG(16:1(9Z)/22:0/18:1(9Z)); TG(16:1(9Z)/22:0/20:1(11Z)); TG(16:1(9Z)/22:0/20:3(5Z,8Z,11Z)); TG(16:1(9Z)/22:0/22:1(13Z)); TG(16:1(9Z)/22:0/24:1(15Z)); TG(16:1(9Z)/22:0/18:2(9Z,12Z)); TG(16:1(9Z)/22:0/18:3(6Z,9Z,12Z)); TG(16:1(9Z)/22:0/20:2n6); TG(16:1(9Z)/22:0/20:3n6); TG(16:1(9Z)/22:0/20:4(5Z,8Z,11Z,14Z)); TG(16:1(9Z)/22:0/22:2(13Z,16Z)); TG(16:1(9Z)/22:0/22:4(7Z,10Z,13Z,16Z)); TG(16:1(9Z)/22:0/22:5(4Z,7Z,10Z,13Z,16Z)); TG(16:1(9Z)/22:0/18:3(9Z,12Z,15Z)); TG(16:1(9Z)/22:0/18:4(6Z,9Z,12Z,15Z)); TG(16:1(9Z)/22:0/20:4(8Z,11Z,14Z,17Z)); TG(16:1(9Z)/22:0/20:5(5Z,8Z,11Z,14Z,17Z)); TG(16:1(9Z)/22:0/22:5(7Z,10Z,13Z,16Z,19Z)); TG(16:1(9Z)/22:0/22:6(4Z,7Z,10Z,13Z,16Z,19Z)); TG(16:1(9Z)/22:0/O-18:0); TG(16:1(9Z)/24:0/16:1(9Z)); TG(16:1(9Z)/24:0/18:1(11Z)); TG(16:1(9Z)/24:0/18:1(9Z)); TG(16:1(9Z)/24:0/20:1(11Z)); TG(16:1(9Z)/24:0/20:3(5Z,8Z,11Z)); TG(16:1(9Z)/24:0/22:1(13Z)); TG(16:1(9Z)/24:0/24:1(15Z)); TG(16:1(9Z)/24:0/18:2(9Z,12Z)); TG(16:1(9Z)/24:0/18:3(6Z,9Z,12Z)); TG(16:1(9Z)/24:0/20:2n6); TG(16:1(9Z)/24:0/20:3n6); TG(16:1(9Z)/24:0/20:4(5Z,8Z,11Z,14Z)); TG(16:1(9Z)/24:0/22:2(13Z,16Z)); TG(16:1(9Z)/24:0/22:4(7Z,10Z,13Z,16Z)); TG(16:1(9Z)/24:0/22:5(4Z,7Z,10Z,13Z,16Z)); TG(16:1(9Z)/24:0/18:3(9Z,12Z,15Z)); TG(16:1(9Z)/24:0/18:4(6Z,9Z,12Z,15Z)); TG(16:1(9Z)/24:0/20:4(8Z,11Z,14Z,17Z)); TG(16:1(9Z)/24:0/20:5(5Z,8Z,11Z,14Z,17Z)); TG(16:1(9Z)/24:0/22:5(7Z,10Z,13Z,16Z,19Z)); TG(16:1(9Z)/24:0/22:6(4Z,7Z,10Z,13Z,16Z,19Z)); TG(16:1(9Z)/24:0/O-18:0); TG(16:1(9Z)/14:1(9Z)/16:1(9Z)); TG(16:1(9Z)/14:1(9Z)/18:1(11Z)); TG(16:1(9Z)/14:1(9Z)/18:1(9Z)); TG(16:1(9Z)/14:1(9Z)/20:1(11Z)); TG(16:1(9Z)/14:1(9Z)/20:3(5Z,8Z,11Z)); TG(16:1(9Z)/14:1(9Z)/22:1(13Z)); TG(16:1(9Z)/14:1(9Z)/24:1(15Z)); TG(16:1(9Z)/14:1(9Z)/18:2(9Z,12Z)); TG(16:1(9Z)/14:1(9Z)/18:3(6Z,9Z,12Z)); TG(16:1(9Z)/14:1(9Z)/20:2n6); TG(16:1(9Z)/14:1(9Z)/20:3n6); TG(16:1(9Z)/14:1(9Z)/20:4(5Z,8Z,11Z,14Z)); TG(16:1(9Z)/14:1(9Z)/22:2(13Z,16Z)); TG(16:1(9Z)/14:1(9Z)/22:4(7Z,10Z,13Z,16Z)); TG(16:1(9Z)/14:1(9Z)/22:5(4Z,7Z,10Z,13Z,16Z)); TG(16:1(9Z)/14:1(9Z)/18:3(9Z,12Z,15Z)); TG(16:1(9Z)/14:1(9Z)/18:4(6Z,9Z,12Z,15Z)); TG(16:1(9Z)/14:1(9Z)/20:4(8Z,11Z,14Z,17Z)); TG(16:1(9Z)/14:1(9Z)/20:5(5Z,8Z,11Z,14Z,17Z)); TG(16:1(9Z)/14:1(9Z)/22:5(7Z,10Z,13Z,16Z,19Z)); TG(16:1(9Z)/14:1(9Z)/22:6(4Z,7Z,10Z,13Z,16Z,19Z)); TG(16:1(9Z)/14:1(9Z)/O-18:0); TG(16:1(9Z)/16:1(9Z)/18:1(11Z)); TG(16:1(9Z)/16:1(9Z)/20:3(5Z,8Z,11Z)); TG(16:1(9Z)/16:1(9Z)/22:1(13Z)); TG(16:1(9Z)/16:1(9Z)/24:1(15Z)); TG(16:1(9Z)/16:1(9Z)/18:3(6Z,9Z,12Z)); TG(16:1(9Z)/16:1(9Z)/20:2n6); TG(16:1(9Z)/16:1(9Z)/20:3n6); TG(16:1(9Z)/16:1(9Z)/22:2(13Z,16Z)); TG(16:1(9Z)/16:1(9Z)/22:4(7Z,10Z,13Z,16Z)); TG(16:1(9Z)/16:1(9Z)/22:5(4Z,7Z,10Z,13Z,16Z)); TG(16:1(9Z)/16:1(9Z)/18:3(9Z,12Z,15Z)); TG(16:1(9Z)/16:1(9Z)/18:4(6Z,9Z,12Z,15Z)); TG(16:1(9Z)/16:1(9Z)/20:4(8Z,11Z,14Z,17Z)); TG(16:1(9Z)/16:1(9Z)/20:5(5Z,8Z,11Z,14Z,17Z)); TG(16:1(9Z)/16:1(9Z)/22:5(7Z,10Z,13Z,16Z,19Z)); TG(16:1(9Z)/16:1(9Z)/22:6(4Z,7Z,10Z,13Z,16Z,19Z)); TG(16:1(9Z)/16:1(9Z)/O-18:0); TG(16:1(9Z)/18:1(11Z)/16:1(9Z)); TG(16:1(9Z)/18:1(11Z)/18:1(11Z)); TG(16:1(9Z)/18:1(11Z)/18:1(9Z)); TG(16:1(9Z)/18:1(11Z)/20:1(11Z)); TG(16:1(9Z)/18:1(11Z)/20:3(5Z,8Z,11Z)); TG(16:1(9Z)/18:1(11Z)/22:1(13Z)); TG(16:1(9Z)/18:1(11Z)/24:1(15Z)); TG(16:1(9Z)/18:1(11Z)/18:2(9Z,12Z)); TG(16:1(9Z)/18:1(11Z)/18:3(6Z,9Z,12Z)); TG(16:1(9Z)/18:1(11Z)/20:2n6); TG(16:1(9Z)/18:1(11Z)/20:3n6); TG(16:1(9Z)/18:1(11Z)/20:4(5Z,8Z,11Z,14Z)); TG(16:1(9Z)/18:1(11Z)/22:2(13Z,16Z)); TG(16:1(9Z)/18:1(11Z)/22:4(7Z,10Z,13Z,16Z)); TG(16:1(9Z)/18:1(11Z)/22:5(4Z,7Z,10Z,13Z,16Z)); TG(16:1(9Z)/18:1(11Z)/18:3(9Z,12Z,15Z)); TG(16:1(9Z)/18:1(11Z)/18:4(6Z,9Z,12Z,15Z)); TG(16:1(9Z)/18:1(11Z)/20:4(8Z,11Z,14Z,17Z)); TG(16:1(9Z)/18:1(11Z)/20:5(5Z,8Z,11Z,14Z,17Z)); TG(16:1(9Z)/18:1(11Z)/22:5(7Z,10Z,13Z,16Z,19Z)); TG(16:1(9Z)/18:1(11Z)/22:6(4Z,7Z,10Z,13Z,16Z,19Z)); TG(16:1(9Z)/18:1(11Z)/O-18:0); TG(16:1(9Z)/18:1(9Z)/16:1(9Z)); TG(16:1(9Z)/18:1(9Z)/18:1(11Z)); TG(16:1(9Z)/18:1(9Z)/20:3(5Z,8Z,11Z)); TG(16:1(9Z)/18:1(9Z)/22:1(13Z)); TG(16:1(9Z)/18:1(9Z)/24:1(15Z)); TG(16:1(9Z)/18:1(9Z)/18:3(6Z,9Z,12Z)); TG(16:1(9Z)/18:1(9Z)/20:2n6); TG(16:1(9Z)/18:1(9Z)/20:3n6); TG(16:1(9Z)/18:1(9Z)/22:2(13Z,16Z)); TG(16:1(9Z)/18:1(9Z)/22:4(7Z,10Z,13Z,16Z)); TG(16:1(9Z)/18:1(9Z)/22:5(4Z,7Z,10Z,13Z,16Z)); TG(16:1(9Z)/18:1(9Z)/18:3(9Z,12Z,15Z)); TG(16:1(9Z)/18:1(9Z)/18:4(6Z,9Z,12Z,15Z)); TG(16:1(9Z)/18:1(9Z)/20:4(8Z,11Z,14Z,17Z)); TG(16:1(9Z)/18:1(9Z)/20:5(5Z,8Z,11Z,14Z,17Z)); TG(16:1(9Z)/18:1(9Z)/22:5(7Z,10Z,13Z,16Z,19Z)); TG(16:1(9Z)/18:1(9Z)/22:6(4Z,7Z,10Z,13Z,16Z,19Z)); TG(16:1(9Z)/18:1(9Z)/O-18:0); TG(16:1(9Z)/20:1(11Z)/16:1(9Z)); TG(16:1(9Z)/20:1(11Z)/18:1(11Z)); TG(16:1(9Z)/20:1(11Z)/18:1(9Z)); TG(16:1(9Z)/20:1(11Z)/20:3(5Z,8Z,11Z)); TG(16:1(9Z)/20:1(11Z)/22:1(13Z)); TG(16:1(9Z)/20:1(11Z)/24:1(15Z)); TG(16:1(9Z)/20:1(11Z)/18:2(9Z,12Z)); TG(16:1(9Z)/20:1(11Z)/18:3(6Z,9Z,12Z)); TG(16:1(9Z)/20:1(11Z)/20:2n6); TG(16:1(9Z)/20:1(11Z)/20:3n6); TG(16:1(9Z)/20:1(11Z)/22:2(13Z,16Z)); TG(16:1(9Z)/20:1(11Z)/22:4(7Z,10Z,13Z,16Z)); TG(16:1(9Z)/20:1(11Z)/22:5(4Z,7Z,10Z,13Z,16Z)); TG(16:1(9Z)/20:1(11Z)/18:3(9Z,12Z,15Z)); TG(16:1(9Z)/20:1(11Z)/18:4(6Z,9Z,12Z,15Z)); TG(16:1(9Z)/20:1(11Z)/20:4(8Z,11Z,14Z,17Z)); TG(16:1(9Z)/20:1(11Z)/20:5(5Z,8Z,11Z,14Z,17Z)); TG(16:1(9Z)/20:1(11Z)/22:5(7Z,10Z,13Z,16Z,19Z)); TG(16:1(9Z)/20:1(11Z)/22:6(4Z,7Z,10Z,13Z,16Z,19Z)); TG(16:1(9Z)/20:1(11Z)/O-18:0); TG(16:1(9Z)/20:3(5Z,8Z,11Z)/16:1(9Z)); TG(16:1(9Z)/20:3(5Z,8Z,11Z)/18:1(11Z)); TG(16:1(9Z)/20:3(5Z,8Z,11Z)/18:1(9Z)); TG(16:1(9Z)/20:3(5Z,8Z,11Z)/20:1(11Z)); TG(16:1(9Z)/20:3(5Z,8Z,11Z)/20:3(5Z,8Z,11Z)); TG(16:1(9Z)/20:3(5Z,8Z,11Z)/22:1(13Z)); TG(16:1(9Z)/20:3(5Z,8Z,11Z)/24:1(15Z)); TG(16:1(9Z)/20:3(5Z,8Z,11Z)/18:2(9Z,12Z)); TG(16:1(9Z)/20:3(5Z,8Z,11Z)/18:3(6Z,9Z,12Z)); TG(16:1(9Z)/20:3(5Z,8Z,11Z)/20:2n6); TG(16:1(9Z)/20:3(5Z,8Z,11Z)/20:3n6); TG(16:1(9Z)/20:3(5Z,8Z,11Z)/20:4(5Z,8Z,11Z,14Z)); TG(16:1(9Z)/20:3(5Z,8Z,11Z)/22:2(13Z,16Z)); TG(16:1(9Z)/20:3(5Z,8Z,11Z)/22:4(7Z,10Z,13Z,16Z)); TG(16:1(9Z)/20:3(5Z,8Z,11Z)/22:5(4Z,7Z,10Z,13Z,16Z)); TG(16:1(9Z)/20:3(5Z,8Z,11Z)/18:3(9Z,12Z,15Z)); TG(16:1(9Z)/20:3(5Z,8Z,11Z)/18:4(6Z,9Z,12Z,15Z)); TG(16:1(9Z)/20:3(5Z,8Z,11Z)/20:4(8Z,11Z,14Z,17Z)); TG(16:1(9Z)/20:3(5Z,8Z,11Z)/20:5(5Z,8Z,11Z,14Z,17Z)); TG(16:1(9Z)/20:3(5Z,8Z,11Z)/22:5(7Z,10Z,13Z,16Z,19Z)); TG(16:1(9Z)/20:3(5Z,8Z,11Z)/22:6(4Z,7Z,10Z,13Z,16Z,19Z)); TG(16:1(9Z)/20:3(5Z,8Z,11Z)/O-18:0); TG(16:1(9Z)/22:1(13Z)/16:1(9Z)); TG(16:1(9Z)/22:1(13Z)/18:1(11Z)); TG(16:1(9Z)/22:1(13Z)/18:1(9Z)); TG(16:1(9Z)/22:1(13Z)/20:1(11Z)); TG(16:1(9Z)/22:1(13Z)/20:3(5Z,8Z,11Z)); TG(16:1(9Z)/22:1(13Z)/22:1(13Z)); TG(16:1(9Z)/22:1(13Z)/24:1(15Z)); TG(16:1(9Z)/22:1(13Z)/18:2(9Z,12Z)); TG(16:1(9Z)/22:1(13Z)/18:3(6Z,9Z,12Z)); TG(16:1(9Z)/22:1(13Z)/20:2n6); TG(16:1(9Z)/22:1(13Z)/20:3n6); TG(16:1(9Z)/22:1(13Z)/20:4(5Z,8Z,11Z,14Z)); TG(16:1(9Z)/22:1(13Z)/22:2(13Z,16Z)); TG(16:1(9Z)/22:1(13Z)/22:4(7Z,10Z,13Z,16Z)); TG(16:1(9Z)/22:1(13Z)/22:5(4Z,7Z,10Z,13Z,16Z)); TG(16:1(9Z)/22:1(13Z)/18:3(9Z,12Z,15Z)); TG(16:1(9Z)/22:1(13Z)/18:4(6Z,9Z,12Z,15Z)); TG(16:1(9Z)/22:1(13Z)/20:4(8Z,11Z,14Z,17Z)); TG(16:1(9Z)/22:1(13Z)/20:5(5Z,8Z,11Z,14Z,17Z)); TG(16:1(9Z)/22:1(13Z)/22:5(7Z,10Z,13Z,16Z,19Z)); TG(16:1(9Z)/22:1(13Z)/22:6(4Z,7Z,10Z,13Z,16Z,19Z)); TG(16:1(9Z)/22:1(13Z)/O-18:0); TG(16:1(9Z)/24:1(15Z)/16:1(9Z)); TG(16:1(9Z)/24:1(15Z)/18:1(11Z)); TG(16:1(9Z)/24:1(15Z)/18:1(9Z)); TG(16:1(9Z)/24:1(15Z)/20:1(11Z)); TG(16:1(9Z)/24:1(15Z)/20:3(5Z,8Z,11Z)); TG(16:1(9Z)/24:1(15Z)/22:1(13Z)); TG(16:1(9Z)/24:1(15Z)/24:1(15Z)); TG(16:1(9Z)/24:1(15Z)/18:2(9Z,12Z)); TG(16:1(9Z)/24:1(15Z)/18:3(6Z,9Z,12Z)); TG(16:1(9Z)/24:1(15Z)/20:2n6); TG(16:1(9Z)/24:1(15Z)/20:3n6); TG(16:1(9Z)/24:1(15Z)/20:4(5Z,8Z,11Z,14Z)); TG(16:1(9Z)/24:1(15Z)/22:2(13Z,16Z)); TG(16:1(9Z)/24:1(15Z)/22:4(7Z,10Z,13Z,16Z)); TG(16:1(9Z)/24:1(15Z)/22:5(4Z,7Z,10Z,13Z,16Z)); TG(16:1(9Z)/24:1(15Z)/18:3(9Z,12Z,15Z)); TG(16:1(9Z)/24:1(15Z)/18:4(6Z,9Z,12Z,15Z)); TG(16:1(9Z)/24:1(15Z)/20:4(8Z,11Z,14Z,17Z)); TG(16:1(9Z)/24:1(15Z)/20:5(5Z,8Z,11Z,14Z,17Z)); TG(16:1(9Z)/24:1(15Z)/22:5(7Z,10Z,13Z,16Z,19Z)); TG(16:1(9Z)/24:1(15Z)/22:6(4Z,7Z,10Z,13Z,16Z,19Z)); TG(16:1(9Z)/24:1(15Z)/O-18:0); TG(16:1(9Z)/18:2(9Z,12Z)/16:1(9Z)); TG(16:1(9Z)/18:2(9Z,12Z)/18:1(11Z)); TG(16:1(9Z)/18:2(9Z,12Z)/18:1(9Z)); TG(16:1(9Z)/18:2(9Z,12Z)/20:3(5Z,8Z,11Z)); TG(16:1(9Z)/18:2(9Z,12Z)/22:1(13Z)); TG(16:1(9Z)/18:2(9Z,12Z)/24:1(15Z)); TG(16:1(9Z)/18:2(9Z,12Z)/18:3(6Z,9Z,12Z)); TG(16:1(9Z)/18:2(9Z,12Z)/20:2n6); TG(16:1(9Z)/18:2(9Z,12Z)/20:3n6); TG(16:1(9Z)/18:2(9Z,12Z)/22:2(13Z,16Z)); TG(16:1(9Z)/18:2(9Z,12Z)/22:4(7Z,10Z,13Z,16Z)); TG(16:1(9Z)/18:2(9Z,12Z)/22:5(4Z,7Z,10Z,13Z,16Z)); TG(16:1(9Z)/18:2(9Z,12Z)/18:3(9Z,12Z,15Z)); TG(16:1(9Z)/18:2(9Z,12Z)/18:4(6Z,9Z,12Z,15Z)); TG(16:1(9Z)/18:2(9Z,12Z)/20:4(8Z,11Z,14Z,17Z)); TG(16:1(9Z)/18:2(9Z,12Z)/20:5(5Z,8Z,11Z,14Z,17Z)); TG(16:1(9Z)/18:2(9Z,12Z)/22:5(7Z,10Z,13Z,16Z,19Z)); TG(16:1(9Z)/18:2(9Z,12Z)/22:6(4Z,7Z,10Z,13Z,16Z,19Z)); TG(16:1(9Z)/18:2(9Z,12Z)/O-18:0); TG(16:1(9Z)/18:3(6Z,9Z,12Z)/16:1(9Z)); TG(16:1(9Z)/18:3(6Z,9Z,12Z)/18:1(11Z)); TG(16:1(9Z)/18:3(6Z,9Z,12Z)/18:1(9Z)); TG(16:1(9Z)/18:3(6Z,9Z,12Z)/20:1(11Z)); TG(16:1(9Z)/18:3(6Z,9Z,12Z)/20:3(5Z,8Z,11Z)); TG(16:1(9Z)/18:3(6Z,9Z,12Z)/22:1(13Z)); TG(16:1(9Z)/18:3(6Z,9Z,12Z)/24:1(15Z)); TG(16:1(9Z)/18:3(6Z,9Z,12Z)/18:2(9Z,12Z)); TG(16:1(9Z)/18:3(6Z,9Z,12Z)/18:3(6Z,9Z,12Z)); TG(16:1(9Z)/18:3(6Z,9Z,12Z)/20:2n6); TG(16:1(9Z)/18:3(6Z,9Z,12Z)/20:3n6); TG(16:1(9Z)/18:3(6Z,9Z,12Z)/20:4(5Z,8Z,11Z,14Z)); TG(16:1(9Z)/18:3(6Z,9Z,12Z)/22:2(13Z,16Z)); TG(16:1(9Z)/18:3(6Z,9Z,12Z)/22:4(7Z,10Z,13Z,16Z)); TG(16:1(9Z)/18:3(6Z,9Z,12Z)/22:5(4Z,7Z,10Z,13Z,16Z)); TG(16:1(9Z)/18:3(6Z,9Z,12Z)/18:3(9Z,12Z,15Z)); TG(16:1(9Z)/18:3(6Z,9Z,12Z)/18:4(6Z,9Z,12Z,15Z)); TG(16:1(9Z)/18:3(6Z,9Z,12Z)/20:4(8Z,11Z,14Z,17Z)); TG(16:1(9Z)/18:3(6Z,9Z,12Z)/20:5(5Z,8Z,11Z,14Z,17Z)); TG(16:1(9Z)/18:3(6Z,9Z,12Z)/22:5(7Z,10Z,13Z,16Z,19Z)); TG(16:1(9Z)/18:3(6Z,9Z,12Z)/22:6(4Z,7Z,10Z,13Z,16Z,19Z)); TG(16:1(9Z)/18:3(6Z,9Z,12Z)/O-18:0); TG(16:1(9Z)/20:2n6/16:1(9Z)); TG(16:1(9Z)/20:2n6/18:1(11Z)); TG(16:1(9Z)/20:2n6/18:1(9Z)); TG(16:1(9Z)/20:2n6/20:1(11Z)); TG(16:1(9Z)/20:2n6/20:3(5Z,8Z,11Z)); TG(16:1(9Z)/20:2n6/22:1(13Z)); TG(16:1(9Z)/20:2n6/24:1(15Z)); TG(16:1(9Z)/20:2n6/18:2(9Z,12Z)); TG(16:1(9Z)/20:2n6/18:3(6Z,9Z,12Z)); TG(16:1(9Z)/20:2n6/20:2n6); TG(16:1(9Z)/20:2n6/20:3n6); TG(16:1(9Z)/20:2n6/20:4(5Z,8Z,11Z,14Z)); TG(16:1(9Z)/20:2n6/22:2(13Z,16Z)); TG(16:1(9Z)/20:2n6/22:4(7Z,10Z,13Z,16Z)); TG(16:1(9Z)/20:2n6/22:5(4Z,7Z,10Z,13Z,16Z)); TG(16:1(9Z)/20:2n6/18:3(9Z,12Z,15Z)); TG(16:1(9Z)/20:2n6/18:4(6Z,9Z,12Z,15Z)); TG(16:1(9Z)/20:2n6/20:4(8Z,11Z,14Z,17Z)); TG(16:1(9Z)/20:2n6/20:5(5Z,8Z,11Z,14Z,17Z)); TG(16:1(9Z)/20:2n6/22:5(7Z,10Z,13Z,16Z,19Z)); TG(16:1(9Z)/20:2n6/22:6(4Z,7Z,10Z,13Z,16Z,19Z)); TG(16:1(9Z)/20:2n6/O-18:0); TG(16:1(9Z)/20:3n6/16:1(9Z)); TG(16:1(9Z)/20:3n6/18:1(11Z)); TG(16:1(9Z)/20:3n6/18:1(9Z)); TG(16:1(9Z)/20:3n6/20:1(11Z)); TG(16:1(9Z)/20:3n6/20:3(5Z,8Z,11Z)); TG(16:1(9Z)/20:3n6/22:1(13Z)); TG(16:1(9Z)/20:3n6/24:1(15Z)); TG(16:1(9Z)/20:3n6/18:2(9Z,12Z)); TG(16:1(9Z)/20:3n6/18:3(6Z,9Z,12Z)); TG(16:1(9Z)/20:3n6/20:2n6); TG(16:1(9Z)/20:3n6/20:3n6); TG(16:1(9Z)/20:3n6/20:4(5Z,8Z,11Z,14Z)); TG(16:1(9Z)/20:3n6/22:2(13Z,16Z)); TG(16:1(9Z)/20:3n6/22:4(7Z,10Z,13Z,16Z)); TG(16:1(9Z)/20:3n6/22:5(4Z,7Z,10Z,13Z,16Z)); TG(16:1(9Z)/20:3n6/18:3(9Z,12Z,15Z)); TG(16:1(9Z)/20:3n6/18:4(6Z,9Z,12Z,15Z)); TG(16:1(9Z)/20:3n6/20:4(8Z,11Z,14Z,17Z)); TG(16:1(9Z)/20:3n6/20:5(5Z,8Z,11Z,14Z,17Z)); TG(16:1(9Z)/20:3n6/22:5(7Z,10Z,13Z,16Z,19Z)); TG(16:1(9Z)/20:3n6/22:6(4Z,7Z,10Z,13Z,16Z,19Z)); TG(16:1(9Z)/20:3n6/O-18:0); TG(16:1(9Z)/20:4(5Z,8Z,11Z,14Z)/16:1(9Z)); TG(16:1(9Z)/20:4(5Z,8Z,11Z,14Z)/18:1(11Z)); TG(16:1(9Z)/20:4(5Z,8Z,11Z,14Z)/18:1(9Z)); TG(16:1(9Z)/20:4(5Z,8Z,11Z,14Z)/20:1(11Z)); TG(16:1(9Z)/20:4(5Z,8Z,11Z,14Z)/20:3(5Z,8Z,11Z)); TG(16:1(9Z)/20:4(5Z,8Z,11Z,14Z)/22:1(13Z)); TG(16:1(9Z)/20:4(5Z,8Z,11Z,14Z)/24:1(15Z)); TG(16:1(9Z)/20:4(5Z,8Z,11Z,14Z)/18:2(9Z,12Z)); TG(16:1(9Z)/20:4(5Z,8Z,11Z,14Z)/18:3(6Z,9Z,12Z)); TG(16:1(9Z)/20:4(5Z,8Z,11Z,14Z)/20:2n6); TG(16:1(9Z)/20:4(5Z,8Z,11Z,14Z)/20:3n6); TG(16:1(9Z)/20:4(5Z,8Z,11Z,14Z)/22:2(13Z,16Z)); TG(16:1(9Z)/20:4(5Z,8Z,11Z,14Z)/22:4(7Z,10Z,13Z,16Z)); TG(16:1(9Z)/20:4(5Z,8Z,11Z,14Z)/22:5(4Z,7Z,10Z,13Z,16Z)); TG(16:1(9Z)/20:4(5Z,8Z,11Z,14Z)/18:3(9Z,12Z,15Z)); TG(16:1(9Z)/20:4(5Z,8Z,11Z,14Z)/18:4(6Z,9Z,12Z,15Z)); TG(16:1(9Z)/20:4(5Z,8Z,11Z,14Z)/20:4(8Z,11Z,14Z,17Z)); TG(16:1(9Z)/20:4(5Z,8Z,11Z,14Z)/20:5(5Z,8Z,11Z,14Z,17Z)); TG(16:1(9Z)/20:4(5Z,8Z,11Z,14Z)/22:5(7Z,10Z,13Z,16Z,19Z)); TG(16:1(9Z)/20:4(5Z,8Z,11Z,14Z)/22:6(4Z,7Z,10Z,13Z,16Z,19Z)); TG(16:1(9Z)/20:4(5Z,8Z,11Z,14Z)/O-18:0); TG(16:1(9Z)/22:2(13Z,16Z)/16:1(9Z)); TG(16:1(9Z)/22:2(13Z,16Z)/18:1(11Z)); TG(16:1(9Z)/22:2(13Z,16Z)/18:1(9Z)); TG(16:1(9Z)/22:2(13Z,16Z)/20:1(11Z)); TG(16:1(9Z)/22:2(13Z,16Z)/20:3(5Z,8Z,11Z)); TG(16:1(9Z)/22:2(13Z,16Z)/22:1(13Z)); TG(16:1(9Z)/22:2(13Z,16Z)/24:1(15Z)); TG(16:1(9Z)/22:2(13Z,16Z)/18:2(9Z,12Z)); TG(16:1(9Z)/22:2(13Z,16Z)/18:3(6Z,9Z,12Z)); TG(16:1(9Z)/22:2(13Z,16Z)/20:2n6); TG(16:1(9Z)/22:2(13Z,16Z)/20:3n6); TG(16:1(9Z)/22:2(13Z,16Z)/20:4(5Z,8Z,11Z,14Z)); TG(16:1(9Z)/22:2(13Z,16Z)/22:2(13Z,16Z)); TG(16:1(9Z)/22:2(13Z,16Z)/22:4(7Z,10Z,13Z,16Z)); TG(16:1(9Z)/22:2(13Z,16Z)/22:5(4Z,7Z,10Z,13Z,16Z)); TG(16:1(9Z)/22:2(13Z,16Z)/18:3(9Z,12Z,15Z)); TG(16:1(9Z)/22:2(13Z,16Z)/18:4(6Z,9Z,12Z,15Z)); TG(16:1(9Z)/22:2(13Z,16Z)/20:4(8Z,11Z,14Z,17Z)); TG(16:1(9Z)/22:2(13Z,16Z)/20:5(5Z,8Z,11Z,14Z,17Z)); TG(16:1(9Z)/22:2(13Z,16Z)/22:5(7Z,10Z,13Z,16Z,19Z)); TG(16:1(9Z)/22:2(13Z,16Z)/22:6(4Z,7Z,10Z,13Z,16Z,19Z)); TG(16:1(9Z)/22:2(13Z,16Z)/O-18:0); TG(16:1(9Z)/22:4(7Z,10Z,13Z,16Z)/16:1(9Z)); TG(16:1(9Z)/22:4(7Z,10Z,13Z,16Z)/18:1(11Z)); TG(16:1(9Z)/22:4(7Z,10Z,13Z,16Z)/18:1(9Z)); TG(16:1(9Z)/22:4(7Z,10Z,13Z,16Z)/20:1(11Z)); TG(16:1(9Z)/22:4(7Z,10Z,13Z,16Z)/20:3(5Z,8Z,11Z)); TG(16:1(9Z)/22:4(7Z,10Z,13Z,16Z)/22:1(13Z)); TG(16:1(9Z)/22:4(7Z,10Z,13Z,16Z)/24:1(15Z)); TG(16:1(9Z)/22:4(7Z,10Z,13Z,16Z)/18:2(9Z,12Z)); TG(16:1(9Z)/22:4(7Z,10Z,13Z,16Z)/18:3(6Z,9Z,12Z)); TG(16:1(9Z)/22:4(7Z,10Z,13Z,16Z)/20:2n6); TG(16:1(9Z)/22:4(7Z,10Z,13Z,16Z)/20:3n6); TG(16:1(9Z)/22:4(7Z,10Z,13Z,16Z)/20:4(5Z,8Z,11Z,14Z)); TG(16:1(9Z)/22:4(7Z,10Z,13Z,16Z)/22:2(13Z,16Z)); TG(16:1(9Z)/22:4(7Z,10Z,13Z,16Z)/22:4(7Z,10Z,13Z,16Z)); TG(16:1(9Z)/22:4(7Z,10Z,13Z,16Z)/22:5(4Z,7Z,10Z,13Z,16Z)); TG(16:1(9Z)/22:4(7Z,10Z,13Z,16Z)/18:3(9Z,12Z,15Z)); TG(16:1(9Z)/22:4(7Z,10Z,13Z,16Z)/18:4(6Z,9Z,12Z,15Z)); TG(16:1(9Z)/22:4(7Z,10Z,13Z,16Z)/20:4(8Z,11Z,14Z,17Z)); TG(16:1(9Z)/22:4(7Z,10Z,13Z,16Z)/20:5(5Z,8Z,11Z,14Z,17Z)); TG(16:1(9Z)/22:4(7Z,10Z,13Z,16Z)/22:5(7Z,10Z,13Z,16Z,19Z)); TG(16:1(9Z)/22:4(7Z,10Z,13Z,16Z)/22:6(4Z,7Z,10Z,13Z,16Z,19Z)); TG(16:1(9Z)/22:4(7Z,10Z,13Z,16Z)/O-18:0); TG(16:1(9Z)/22:5(4Z,7Z,10Z,13Z,16Z)/16:1(9Z)); TG(16:1(9Z)/22:5(4Z,7Z,10Z,13Z,16Z)/18:1(11Z)); TG(16:1(9Z)/22:5(4Z,7Z,10Z,13Z,16Z)/18:1(9Z)); TG(16:1(9Z)/22:5(4Z,7Z,10Z,13Z,16Z)/20:1(11Z)); TG(16:1(9Z)/22:5(4Z,7Z,10Z,13Z,16Z)/20:3(5Z,8Z,11Z)); TG(16:1(9Z)/22:5(4Z,7Z,10Z,13Z,16Z)/22:1(13Z)); TG(16:1(9Z)/22:5(4Z,7Z,10Z,13Z,16Z)/24:1(15Z)); TG(16:1(9Z)/22:5(4Z,7Z,10Z,13Z,16Z)/18:2(9Z,12Z)); TG(16:1(9Z)/22:5(4Z,7Z,10Z,13Z,16Z)/18:3(6Z,9Z,12Z)); TG(16:1(9Z)/22:5(4Z,7Z,10Z,13Z,16Z)/20:2n6); TG(16:1(9Z)/22:5(4Z,7Z,10Z,13Z,16Z)/20:3n6); TG(16:1(9Z)/22:5(4Z,7Z,10Z,13Z,16Z)/20:4(5Z,8Z,11Z,14Z)); TG(16:1(9Z)/22:5(4Z,7Z,10Z,13Z,16Z)/22:2(13Z,16Z)); TG(16:1(9Z)/22:5(4Z,7Z,10Z,13Z,16Z)/22:4(7Z,10Z,13Z,16Z)); TG(16:1(9Z)/22:5(4Z,7Z,10Z,13Z,16Z)/22:5(4Z,7Z,10Z,13Z,16Z)); TG(16:1(9Z)/22:5(4Z,7Z,10Z,13Z,16Z)/18:3(9Z,12Z,15Z)); TG(16:1(9Z)/22:5(4Z,7Z,10Z,13Z,16Z)/18:4(6Z,9Z,12Z,15Z)); TG(16:1(9Z)/22:5(4Z,7Z,10Z,13Z,16Z)/20:4(8Z,11Z,14Z,17Z)); TG(16:1(9Z)/22:5(4Z,7Z,10Z,13Z,16Z)/20:5(5Z,8Z,11Z,14Z,17Z)); TG(16:1(9Z)/22:5(4Z,7Z,10Z,13Z,16Z)/22:5(7Z,10Z,13Z,16Z,19Z)); TG(16:1(9Z)/22:5(4Z,7Z,10Z,13Z,16Z)/22:6(4Z,7Z,10Z,13Z,16Z,19Z)); TG(16:1(9Z)/22:5(4Z,7Z,10Z,13Z,16Z)/O-18:0); TG(16:1(9Z)/18:3(9Z,12Z,15Z)/16:1(9Z)); TG(16:1(9Z)/18:3(9Z,12Z,15Z)/18:1(11Z)); TG(16:1(9Z)/18:3(9Z,12Z,15Z)/18:1(9Z)); TG(16:1(9Z)/18:3(9Z,12Z,15Z)/20:1(11Z)); TG(16:1(9Z)/18:3(9Z,12Z,15Z)/20:3(5Z,8Z,11Z)); TG(16:1(9Z)/18:3(9Z,12Z,15Z)/22:1(13Z)); TG(16:1(9Z)/18:3(9Z,12Z,15Z)/24:1(15Z)); TG(16:1(9Z)/18:3(9Z,12Z,15Z)/18:2(9Z,12Z)); TG(16:1(9Z)/18:3(9Z,12Z,15Z)/18:3(6Z,9Z,12Z)); TG(16:1(9Z)/18:3(9Z,12Z,15Z)/20:2n6); TG(16:1(9Z)/18:3(9Z,12Z,15Z)/20:3n6); TG(16:1(9Z)/18:3(9Z,12Z,15Z)/20:4(5Z,8Z,11Z,14Z)); TG(16:1(9Z)/18:3(9Z,12Z,15Z)/22:2(13Z,16Z)); TG(16:1(9Z)/18:3(9Z,12Z,15Z)/22:4(7Z,10Z,13Z,16Z)); TG(16:1(9Z)/18:3(9Z,12Z,15Z)/22:5(4Z,7Z,10Z,13Z,16Z)); TG(16:1(9Z)/18:3(9Z,12Z,15Z)/18:3(9Z,12Z,15Z)); TG(16:1(9Z)/18:3(9Z,12Z,15Z)/18:4(6Z,9Z,12Z,15Z))